ARA (lmarmiesse/TIMViz): superpathway of proto- and siroheme biosynthesis
Organism: Arabidopsis thaliana
11 reactions and 17 genes.

reaction | equation | compartment | EC | gene rule | PMID
RXN_8675: precorrin-1 C-methyltransferase | precorrin-1 + S-adenosyl-L-methionine => S-adenosyl-L-homocysteine + precorrin-2 | cytosol | - | UPM1 [AT5G40850] or GQT-1603 | -
DIMETHUROPORDEHYDROG_RXN: DIMETHUROPORDEHYDROG-RXN | NAD+ + precorrin-2 => 2 H+ + sirohydrochlorin + NADH | cytosol | 1.3.1.76 | - | -
GLURS_RXN: GLURS-RXN | H+ + L-glutamate + ATP + GLT-tRNAs => diphosphate + AMP + Charged-GLT-tRNAs | cytosol | 6.1.1.17 | ERS [AT5G64050] or AT5G26710 or ERS [AT5G64050] or AT5G26710 | -
GLUTRNAREDUCT_RXN: GLUTRNAREDUCT-RXN | NADPH + Charged-GLT-tRNAs => GLT-tRNAs + NADP+ + glutamate-1-semialdehyde | cytosol | 1.2.1.70 | POR C [AT1G03630] or HEMA3 [AT2G31250] or GQT-1039 or HEMA2 [AT1G09940] or HEMA1 [AT1G58290] | -
GSAAMINOTRANS_RXN: GSAAMINOTRANS-RXN | glutamate-1-semialdehyde => 5-amino-levulinate | cytosol | 5.4.3.8 | GSA2 [AT3G48730] or GSA1 [AT5G63570] | -
PORPHOBILSYNTH_RXN: PORPHOBILSYNTH-RXN | 2 5-amino-levulinate => H+ + 2 H2O + porphobilinogen | cytosol | 4.2.1.24 | HEMB1 [AT1G69740] or hemb2 [AT1G44318] or GQT-2417 | -
OHMETHYLBILANESYN_RXN: OHMETHYLBILANESYN-RXN | H2O + 4 porphobilinogen => 4 H+ + 4 ammonia + hydroxymethylbilane | cytosol | 2.5.1.61 | HEMC [AT5G08280] | -
UROGENIIISYN_RXN: UROGENIIISYN-RXN | hydroxymethylbilane => H2O + uroporphyrinogen-III | cytosol | 4.2.1.75 | HEMD [AT2G26540] | -
UROPORIIIMETHYLTRANSA_RXN: uroporphyrinogen-III C-methyltransferase | uroporphyrinogen-III + S-adenosyl-L-methionine => H+ + S-adenosyl-L-homocysteine + precorrin-1 | cytosol | - | UPM1 [AT5G40850] or GQT-1603 | -
HEMEOSYN_RXN: heme o biosynthesis | H2O + protoheme IX + (2E,6E)-farnesyl diphosphate => diphosphate + heme o | cytosol | - | - | -
SIROHEME_FERROCHELAT_RXN: SIROHEME-FERROCHELAT-RXN | sirohydrochlorin + Fe2+ => 2 H+ + siroheme | cytosol | 4.99.1.4 | SIRB [AT1G50170] | -